modelPP_COL (edkerk/pcSecYeastSpecies): Reactions with no subsystem (part 32 of 117)
Organism: Komagataella phaffii GS115
18080 reactions and 849 genes.

reaction | equation | compartment | EC | gene rule | PMID
PAS_chr3_0271_ERADM2_sec_Ubc6p_Ubc7p_Doa10p_complex | PAS_chr3_0271_misf_G4 -> PAS_chr3_0271_misf_G5 | endoplasmic reticulum | - | - | -
PAS_chr3_0271_cycle_accumulation | PAS_chr3_0271_misf -> PAS_chr3_0271_misf2 | endoplasmic reticulum | - | - | -
PAS chr3 0271 cycle accumulation sec acc kar2p complex | 140 ATP + 140 H2O + PAS_chr3_0271_misf2 -> 140 ADP + 140 Phosphate + 140 H+ + PAS_chr3_0271_misfolding_acc | endoplasmic reticulum | - | - | -
PAS chr3 0271 ERAD sec Dsk2p Rad23p Uba1p complex | PAS_chr3_0271_misf_G6 -> PAS_chr3_0271_misfolding | cytoplasm | - | - | -
PAS_chr3_0271_degradation_misfolding_c | PAS_chr3_0271_misfolding -> PAS_chr3_0271_subunit | cytoplasm | - | - | -
r_PAS_chr3_0271_subunit_degradation | 703 H2O + 703 ATP + PAS_chr3_0271_subunit -> 703 H+ + 703 Phosphate + 16 L-Glutamine + 24 L-Glutamate + 703 ADP + 10 L-Methionine + 39 L-Serine + 30 L-Alanine + 21 L-Aspartate + 29 Glycine + 24 L-Asparagine + 21 L-Arginine + 13 L-Tryptophan + 38 L-Phenylalanine + 47 L-Lysine + 28 L-Tyrosine + 35 L-Threonine + 5 L-Cysteine + 58 L-Leucine + 8 L-Histidine + 30 L-Valine + 21 L-Proline + 45 L-Isoleucine | cytoplasm | - | - | -
PAS_chr3_0271_COPII_TransM_ERGL1B_sec_Sec12p_Sar1p_Sec23p_Sec24p_Bet1p_Bos1p_complex Pre budding complex forming for soluble proteins | H2O + GTP + PAS_chr3_0271 -> Phosphate + H+ + GDP + PAS_chr3_0271_COP_coated | endoplasmic reticulum | - | - | -
PAS_chr3_0271_COPII_TransM_ERGL1B_sec_Sec12p_Sar1p_Shl23p_Lst1p_Bet1p_Bos1p_complex Pre budding complex forming for soluble proteins | H2O + GTP + PAS_chr3_0271 -> Phosphate + H+ + GDP + PAS_chr3_0271_COP_coated | endoplasmic reticulum | - | - | -
PAS_chr3_0271 Mature | PAS_chr3_0271 -> PAS_chr3_0271_mature | Golgi | - | - | -
PAS chr3 0282 ERAD misfold sec Kar2p complex | 17 ATP + 17 H2O + PAS_chr3_0282 -> 17 ADP + 17 Phosphate + 17 H+ + PAS_chr3_0282_misf | endoplasmic reticulum | - | - | -
PAS_chr3_0282_ERAD2B | PAS_chr3_0282_misf -> PAS_chr3_0282_misf_G1 | endoplasmic reticulum | - | - | -
PAS_chr3_0282_ER no real function3 | PAS_chr3_0282_misf_G1 -> PAS_chr3_0282_misf_G2 | endoplasmic reticulum | - | - | -
PAS_chr3_0282_ER no real function4 | PAS_chr3_0282_misf_G2 -> PAS_chr3_0282_misf_G3 | endoplasmic reticulum | - | - | -
PAS chr3 0282 GPImisfoldII | PAS_chr3_0282_misf_G3 -> PAS_chr3_0282_misf_G4 | endoplasmic reticulum | - | - | -
PAS_chr3_0282_Survaliancecplx formation of misfoled protein_Yos9p_Hrd3p_Hrd1p_Usa1p_Der1p | PAS_chr3_0282_misf_G4 -> PAS_chr3_0282_misf_G5 | endoplasmic reticulum | - | - | -
PAS_chr3_0282_cycle_accumulation | PAS_chr3_0282_misf -> PAS_chr3_0282_misf2 | endoplasmic reticulum | - | - | -
PAS chr3 0282 cycle accumulation sec acc kar2p complex | 170 ATP + 170 H2O + PAS_chr3_0282_misf2 -> 170 ADP + 170 Phosphate + 170 H+ + PAS_chr3_0282_misfolding_acc | endoplasmic reticulum | - | - | -
PAS chr3 0282 ERAD sec Dsk2p Rad23p Uba1p complex | PAS_chr3_0282_misf_G6 -> PAS_chr3_0282_misfolding | cytoplasm | - | - | -
PAS_chr3_0282_degradation_misfolding_c | PAS_chr3_0282_misfolding -> PAS_chr3_0282_subunit | cytoplasm | - | - | -
r_PAS_chr3_0282_subunit_degradation | 848 H2O + 848 ATP + PAS_chr3_0282_subunit -> 848 H+ + 848 Phosphate + 17 L-Glutamine + 23 L-Glutamate + 848 ADP + 24 L-Methionine + 57 L-Serine + 58 L-Alanine + 19 L-Aspartate + 57 Glycine + 18 L-Asparagine + 13 L-Arginine + 15 L-Tryptophan + 38 L-Phenylalanine + 25 L-Lysine + 32 L-Tyrosine + 48 L-Threonine + 12 L-Cysteine + 69 L-Leucine + 13 L-Histidine + 46 L-Valine + 20 L-Proline + 50 L-Isoleucine | cytoplasm | - | - | -
PAS_chr3_0282_COPII_TransM_ERGL1B_sec_Sec12p_Sar1p_Sec23p_Sec24p_Bet1p_Bos1p_complex Pre budding complex forming for soluble proteins | H2O + GTP + PAS_chr3_0282 -> Phosphate + H+ + GDP + PAS_chr3_0282_COP_coated | endoplasmic reticulum | - | - | -
PAS_chr3_0282_COPII_TransM_ERGL1B_sec_Sec12p_Sar1p_Shl23p_Lst1p_Bet1p_Bos1p_complex Pre budding complex forming for soluble proteins | H2O + GTP + PAS_chr3_0282 -> Phosphate + H+ + GDP + PAS_chr3_0282_COP_coated | endoplasmic reticulum | - | - | -
PAS_chr3_0282 Mature | PAS_chr3_0282 -> PAS_chr3_0282_mature | Golgi | - | - | -
PAS chr3 0291 GPI G6 ERAD sec Dsk2p Rad23p Uba1p complex | PAS_chr3_0291_GPI_G6_misf_G6 -> PAS_chr3_0291_misfolding | cytoplasm | - | - | -
PAS_chr3_0291_degradation_misfolding_c | PAS_chr3_0291_misfolding -> PAS_chr3_0291_subunit | cytoplasm | - | - | -
r_PAS_chr3_0291_subunit_degradation | 474 H2O + 474 ATP + PAS_chr3_0291_subunit -> 474 H+ + 474 Phosphate + 11 L-Glutamine + 6 L-Glutamate + 474 ADP + 14 L-Methionine + 23 L-Serine + 31 L-Alanine + 16 L-Aspartate + 30 Glycine + 13 L-Asparagine + 18 L-Arginine + 11 L-Tryptophan + 17 L-Phenylalanine + 20 L-Lysine + 16 L-Tyrosine + 20 L-Threonine + 6 L-Cysteine + 48 L-Leucine + 5 L-Histidine + 21 L-Valine + 17 L-Proline + 23 L-Isoleucine | cytoplasm | - | - | -
PAS_chr3_0291_GPI_G6 Mature | PAS_chr3_0291_GPI_G6 -> PAS_chr3_0291_GPI_G6_mature | Golgi | - | - | -
PAS_chr3_0295 folding into vm | PAS_chr3_0295_peptide -> PAS_chr3_0295_folding | vacuolar membrane | - | - | -
PAS_chr3_0295 Misfolding | PAS_chr3_0295_folding -> PAS_chr3_0295_misfolding | vacuolar membrane | - | - | -
PAS_chr3_0295 Misfolding | PAS_chr3_0295_misfolding -> PAS_chr3_0295_subunit | vacuolar membrane | - | - | -
PAS chr3 0305 ERAD misfold sec Kar2p complex | 8 ATP + 8 H2O + PAS_chr3_0305 -> 8 ADP + 8 Phosphate + 8 H+ + PAS_chr3_0305_misf | endoplasmic reticulum | - | - | -
PAS_chr3_0305_ERAD2B | PAS_chr3_0305_misf -> PAS_chr3_0305_misf_G1 | endoplasmic reticulum | - | - | -
PAS_chr3_0305_ER no real function3 | PAS_chr3_0305_misf_G1 -> PAS_chr3_0305_misf_G2 | endoplasmic reticulum | - | - | -
PAS_chr3_0305_ER no real function4 | PAS_chr3_0305_misf_G2 -> PAS_chr3_0305_misf_G3 | endoplasmic reticulum | - | - | -
PAS chr3 0305 GPImisfoldII | PAS_chr3_0305_misf_G3 -> PAS_chr3_0305_misf_G4 | endoplasmic reticulum | - | - | -
PAS_chr3_0305_Survaliancecplx formation of misfoled protein_Yos9p_Hrd3p_Hrd1p_Usa1p_Der1p | PAS_chr3_0305_misf_G4 -> PAS_chr3_0305_misf_G5 | endoplasmic reticulum | - | - | -
PAS_chr3_0305_cycle_accumulation | PAS_chr3_0305_misf -> PAS_chr3_0305_misf2 | endoplasmic reticulum | - | - | -
PAS chr3 0305 cycle accumulation sec acc kar2p complex | 80 ATP + 80 H2O + PAS_chr3_0305_misf2 -> 80 ADP + 80 Phosphate + 80 H+ + PAS_chr3_0305_misfolding_acc | endoplasmic reticulum | - | - | -
PAS chr3 0305 ERAD sec Dsk2p Rad23p Uba1p complex | PAS_chr3_0305_misf_G6 -> PAS_chr3_0305_misfolding | cytoplasm | - | - | -
PAS_chr3_0305_degradation_misfolding_c | PAS_chr3_0305_misfolding -> PAS_chr3_0305_subunit | cytoplasm | - | - | -
r_PAS_chr3_0305_subunit_degradation | 405 H2O + 405 ATP + PAS_chr3_0305_subunit -> 405 H+ + 405 Phosphate + 8 L-Glutamine + 10 L-Glutamate + 405 ADP + 8 L-Methionine + 20 L-Serine + 17 L-Alanine + 21 L-Aspartate + 16 Glycine + 15 L-Asparagine + 14 L-Arginine + 6 L-Tryptophan + 16 L-Phenylalanine + 25 L-Lysine + 14 L-Tyrosine + 15 L-Threonine + 3 L-Cysteine + 42 L-Leucine + 10 L-Histidine + 25 L-Valine + 11 L-Proline + 17 L-Isoleucine | cytoplasm | - | - | -
PAS_chr3_0305_s_COPII_normal_ERGL1A_sec_Sec12p_Sar1p_Sec23p_Sec24p_Erv29p_Bet1p_Bos1p_complex Pre budding complex forming for soluble proteins | H2O + GTP + PAS_chr3_0305 -> Phosphate + H+ + GDP + PAS_chr3_0305_COP_coated | endoplasmic reticulum | - | - | -
PAS_chr3_0305_s_COPII_normal_ERGL1A_sec_Sec12p_Sar1p_Shl23p_Lst1p_Erv29p_Bet1p_Bos1p_complex Pre budding complex forming for soluble proteins | H2O + GTP + PAS_chr3_0305 -> Phosphate + H+ + GDP + PAS_chr3_0305_COP_coated | endoplasmic reticulum | - | - | -
PAS_chr3_0305 Mature | PAS_chr3_0305 -> PAS_chr3_0305_mature | Golgi | - | - | -
PAS_chr3_0305_mature_GLER3_final demand | PAS_chr3_0305_mature -> PAS_chr3_0305_folding | endoplasmic reticulum | - | - | -
PAS chr3 0306 GPI G6 ERAD sec Dsk2p Rad23p Uba1p complex | PAS_chr3_0306_GPI_G6_misf_G6 -> PAS_chr3_0306_misfolding | cytoplasm | - | - | -
PAS_chr3_0306_degradation_misfolding_c | PAS_chr3_0306_misfolding -> PAS_chr3_0306_subunit | cytoplasm | - | - | -
r_PAS_chr3_0306_subunit_degradation | 750 H2O + 750 ATP + PAS_chr3_0306_subunit -> 750 H+ + 750 Phosphate + 11 L-Glutamine + 38 L-Glutamate + 750 ADP + 14 L-Methionine + 49 L-Serine + 33 L-Alanine + 36 L-Aspartate + 31 Glycine + 36 L-Asparagine + 29 L-Arginine + 6 L-Tryptophan + 26 L-Phenylalanine + 33 L-Lysine + 34 L-Tyrosine + 33 L-Threonine + 17 L-Cysteine + 43 L-Leucine + 7 L-Histidine + 36 L-Valine + 30 L-Proline + 36 L-Isoleucine | cytoplasm | - | - | -
PAS_chr3_0306_GPI_G6 Mature | PAS_chr3_0306_GPI_G6 -> PAS_chr3_0306_GPI_G6_mature | Golgi | - | - | -
PAS_chr3_0317_degradation_misfolding_c | PAS_chr3_0317_misfolding -> PAS_chr3_0317_subunit | cytoplasm | - | - | -
r_PAS_chr3_0317_subunit_degradation | 574 H2O + 574 ATP + PAS_chr3_0317_subunit -> 574 H+ + 574 Phosphate + 12 L-Glutamine + 32 L-Glutamate + 574 ADP + 10 L-Methionine + 27 L-Serine + 22 L-Alanine + 31 L-Aspartate + 20 Glycine + 17 L-Asparagine + 20 L-Arginine + 3 L-Tryptophan + 23 L-Phenylalanine + 30 L-Lysine + 19 L-Tyrosine + 23 L-Threonine + 10 L-Cysteine + 54 L-Leucine + 12 L-Histidine + 29 L-Valine + 19 L-Proline + 30 L-Isoleucine | cytoplasm | - | - | -
PAS chr3 0317 OG M1 GLOG Golgi O linked manosylation I sec KTR complex | 4 GDP-D-mannose + PAS_chr3_0317_OG_M1 -> 4 GDP + PAS_chr3_0317_OG_M1_GOG_G1 | Golgi | - | - | -
PAS_chr3_0317_OG_M1_GOG_G1 Mature | PAS_chr3_0317_OG_M1_GOG_G1 -> PAS_chr3_0317_OG_M1_GOG_G1_mature | Golgi | - | - | -
PAS_chr3_0317_OG_M1_GOG_G1_mature_GLER3_final demand | PAS_chr3_0317_mature -> PAS_chr3_0317_folding | endoplasmic reticulum | - | - | -
PAS_chr3_0357_degradation_misfolding_c | PAS_chr3_0357_misfolding -> PAS_chr3_0357_subunit | cytoplasm | - | - | -
r_PAS_chr3_0357_subunit_degradation | 634 H2O + 634 ATP + PAS_chr3_0357_subunit -> 634 H+ + 634 Phosphate + 12 L-Glutamine + 21 L-Glutamate + 634 ADP + 10 L-Methionine + 31 L-Serine + 35 L-Alanine + 22 L-Aspartate + 35 Glycine + 27 L-Asparagine + 26 L-Arginine + 11 L-Tryptophan + 28 L-Phenylalanine + 24 L-Lysine + 18 L-Tyrosine + 27 L-Threonine + 7 L-Cysteine + 54 L-Leucine + 10 L-Histidine + 30 L-Valine + 27 L-Proline + 34 L-Isoleucine | cytoplasm | - | - | -
PAS chr3 0357 M8 GLNG Golgi N linked glycosylation I sec Och1p complex | 2 GDP-D-mannose + PAS_chr3_0357_M8 -> 2 GDP + PAS_chr3_0357_M8_GNG_G1 | Golgi | - | - | -
PAS chr3 0357 M8 GLNG Golgi N linked glycosylation II sec MPOLI complex | 3.6 GDP-D-mannose + PAS_chr3_0357_M8_GNG_G1 -> 3.6 GDP + PAS_chr3_0357_M8_GNG_G2 | Golgi | - | - | -
PAS chr3 0357 M8 GLNG Golgi N linked glycosylation III sec MPoLII complex | 12 GDP-D-mannose + PAS_chr3_0357_M8_GNG_G2 -> 12 GDP + PAS_chr3_0357_M8_GNG_G3 | Golgi | - | - | -
PAS chr3 0357 M8 GLNG Golgi N linked glycosylation II sec Mnn2pA complex | 0.4 GDP-D-mannose + PAS_chr3_0357_M8_GNG_G3 -> 0.4 GDP + PAS_chr3_0357_M8_GNG_G4 | Golgi | - | - | -
PAS_chr3_0357_M8_GNG_G4 Mature | PAS_chr3_0357_M8_GNG_G4 -> PAS_chr3_0357_M8_GNG_G4_mature | Golgi | - | - | -
PAS chr3 0357 M8 GLNG Golgi N linked glycosylation II sec Mnn2pB complex | 0.4 GDP-D-mannose + PAS_chr3_0357_M8_GNG_G3 -> 0.4 GDP + PAS_chr3_0357_M8_GNG_G4 | Golgi | - | - | -
PAS chr3 0357 M8 GLNG Golgi N linked glycosylation II sec Mnn2pC complex | 0.4 GDP-D-mannose + PAS_chr3_0357_M8_GNG_G3 -> 0.4 GDP + PAS_chr3_0357_M8_GNG_G4 | Golgi | - | - | -
PAS_chr3_0365 folding into m | PAS_chr3_0365_peptide -> PAS_chr3_0365_folding | mitochondrion | - | - | -
PAS_chr3_0365 Misfolding | PAS_chr3_0365_folding -> PAS_chr3_0365_misfolding | mitochondrion | - | - | -
PAS_chr3_0365 Misfolding | PAS_chr3_0365_misfolding -> PAS_chr3_0365_subunit | mitochondrion | - | - | -
PAS_chr3_0368_degradation_misfolding_c | PAS_chr3_0368_misfolding -> PAS_chr3_0368_subunit | cytoplasm | - | - | -
r_PAS_chr3_0368_subunit_degradation | 1554 H2O + 1554 ATP + PAS_chr3_0368_subunit -> 1554 H+ + 1554 Phosphate + 39 L-Glutamine + 78 L-Glutamate + 1554 ADP + 33 L-Methionine + 90 L-Serine + 79 L-Alanine + 61 L-Aspartate + 68 Glycine + 41 L-Asparagine + 38 L-Arginine + 15 L-Tryptophan + 66 L-Phenylalanine + 81 L-Lysine + 36 L-Tyrosine + 66 L-Threonine + 20 L-Cysteine + 126 L-Leucine + 27 L-Histidine + 80 L-Valine + 64 L-Proline + 89 L-Isoleucine | cytoplasm | - | - | -
PAS chr3 0368 OG M1 M8 GLNG Golgi N linked glycosylation I sec Och1p complex | 2 GDP-D-mannose + PAS_chr3_0368_OG_M1_M8 -> 2 GDP + PAS_chr3_0368_OG_M1_M8_GNG_G1 | Golgi | - | - | -
PAS chr3 0368 OG M1 M8 GLNG Golgi N linked glycosylation II sec MPOLI complex | 3.6 GDP-D-mannose + PAS_chr3_0368_OG_M1_M8_GNG_G1 -> 3.6 GDP + PAS_chr3_0368_OG_M1_M8_GNG_G2 | Golgi | - | - | -
PAS chr3 0368 OG M1 M8 GLNG Golgi N linked glycosylation III sec MPoLII complex | 12 GDP-D-mannose + PAS_chr3_0368_OG_M1_M8_GNG_G2 -> 12 GDP + PAS_chr3_0368_OG_M1_M8_GNG_G3 | Golgi | - | - | -
PAS chr3 0368 OG M1 M8 GLNG Golgi N linked glycosylation II sec Mnn2pA complex | 0.4 GDP-D-mannose + PAS_chr3_0368_OG_M1_M8_GNG_G3 -> 0.4 GDP + PAS_chr3_0368_OG_M1_M8_GNG_G4 | Golgi | - | - | -
PAS chr3 0368 OG M1 M8 GNG G4 GLOG Golgi O linked manosylation I sec KTR complex | 2 GDP-D-mannose + PAS_chr3_0368_OG_M1_M8_GNG_G4 -> 2 GDP + PAS_chr3_0368_OG_M1_M8_GNG_G4_GOG_G1 | Golgi | - | - | -
PAS_chr3_0368_OG_M1_M8_GNG_G4_GOG_G1 Mature | PAS_chr3_0368_OG_M1_M8_GNG_G4_GOG_G1 -> PAS_chr3_0368_OG_M1_M8_GNG_G4_GOG_G1_mature | Golgi | - | - | -
PAS chr3 0368 OG M1 M8 GLNG Golgi N linked glycosylation II sec Mnn2pB complex | 0.4 GDP-D-mannose + PAS_chr3_0368_OG_M1_M8_GNG_G3 -> 0.4 GDP + PAS_chr3_0368_OG_M1_M8_GNG_G4 | Golgi | - | - | -
PAS chr3 0368 OG M1 M8 GLNG Golgi N linked glycosylation II sec Mnn2pC complex | 0.4 GDP-D-mannose + PAS_chr3_0368_OG_M1_M8_GNG_G3 -> 0.4 GDP + PAS_chr3_0368_OG_M1_M8_GNG_G4 | Golgi | - | - | -
PAS chr3 0369 GPI G6 ERAD sec Dsk2p Rad23p Uba1p complex | PAS_chr3_0369_GPI_G6_misf_G6 -> PAS_chr3_0369_misfolding | cytoplasm | - | - | -
PAS_chr3_0369_degradation_misfolding_c | PAS_chr3_0369_misfolding -> PAS_chr3_0369_subunit | cytoplasm | - | - | -
r_PAS_chr3_0369_subunit_degradation | 643 H2O + 643 ATP + PAS_chr3_0369_subunit -> 643 H+ + 643 Phosphate + 13 L-Glutamine + 11 L-Glutamate + 643 ADP + 6 L-Methionine + 44 L-Serine + 23 L-Alanine + 12 L-Aspartate + 25 Glycine + 25 L-Asparagine + 18 L-Arginine + 10 L-Tryptophan + 39 L-Phenylalanine + 20 L-Lysine + 22 L-Tyrosine + 32 L-Threonine + 8 L-Cysteine + 81 L-Leucine + 10 L-Histidine + 42 L-Valine + 22 L-Proline + 33 L-Isoleucine | cytoplasm | - | - | -
PAS_chr3_0369_GPI_G6 Mature | PAS_chr3_0369_GPI_G6 -> PAS_chr3_0369_GPI_G6_mature | Golgi | - | - | -
PAS_chr3_0371_degradation_misfolding_c | PAS_chr3_0371_misfolding -> PAS_chr3_0371_subunit | cytoplasm | - | - | -
r_PAS_chr3_0371_subunit_degradation | 497 H2O + 497 ATP + PAS_chr3_0371_subunit -> 497 H+ + 497 Phosphate + 14 L-Glutamine + 31 L-Glutamate + 497 ADP + 14 L-Methionine + 16 L-Serine + 34 L-Alanine + 24 L-Aspartate + 32 Glycine + 12 L-Asparagine + 15 L-Arginine + 5 L-Tryptophan + 16 L-Phenylalanine + 30 L-Lysine + 26 L-Tyrosine + 26 L-Threonine + 2 L-Cysteine + 25 L-Leucine + 9 L-Histidine + 29 L-Valine + 13 L-Proline + 11 L-Isoleucine | cytoplasm | - | - | -
PAS chr3 0371 M8 GLNG Golgi N linked glycosylation I sec Och1p complex | GDP-D-mannose + PAS_chr3_0371_M8 -> GDP + PAS_chr3_0371_M8_GNG_G1 | Golgi | - | - | -
PAS chr3 0371 M8 GLNG Golgi N linked glycosylation II sec MPOLI complex | 1.8 GDP-D-mannose + PAS_chr3_0371_M8_GNG_G1 -> 1.8 GDP + PAS_chr3_0371_M8_GNG_G2 | Golgi | - | - | -
PAS chr3 0371 M8 GLNG Golgi N linked glycosylation III sec MPoLII complex | 6 GDP-D-mannose + PAS_chr3_0371_M8_GNG_G2 -> 6 GDP + PAS_chr3_0371_M8_GNG_G3 | Golgi | - | - | -
PAS chr3 0371 M8 GLNG Golgi N linked glycosylation II sec Mnn2pA complex | 0.2 GDP-D-mannose + PAS_chr3_0371_M8_GNG_G3 -> 0.2 GDP + PAS_chr3_0371_M8_GNG_G4 | Golgi | - | - | -
PAS_chr3_0371_M8_GNG_G4 Mature | PAS_chr3_0371_M8_GNG_G4 -> PAS_chr3_0371_M8_GNG_G4_mature | Golgi | - | - | -
PAS chr3 0371 M8 GLNG Golgi N linked glycosylation II sec Mnn2pB complex | 0.2 GDP-D-mannose + PAS_chr3_0371_M8_GNG_G3 -> 0.2 GDP + PAS_chr3_0371_M8_GNG_G4 | Golgi | - | - | -
PAS chr3 0371 M8 GLNG Golgi N linked glycosylation II sec Mnn2pC complex | 0.2 GDP-D-mannose + PAS_chr3_0371_M8_GNG_G3 -> 0.2 GDP + PAS_chr3_0371_M8_GNG_G4 | Golgi | - | - | -
PAS_chr3_0371_M8_GNG_G4_mature_GLER3_final demand | PAS_chr3_0371_mature -> PAS_chr3_0371_folding | endoplasmic reticulum | - | - | -
PAS chr3 0386 ERAD misfold sec Kar2p complex | 10 ATP + 10 H2O + PAS_chr3_0386 -> 10 ADP + 10 Phosphate + 10 H+ + PAS_chr3_0386_misf | endoplasmic reticulum | - | - | -
PAS_chr3_0386_ERAD2B | PAS_chr3_0386_misf -> PAS_chr3_0386_misf_G1 | endoplasmic reticulum | - | - | -
PAS_chr3_0386_ER no real function3 | PAS_chr3_0386_misf_G1 -> PAS_chr3_0386_misf_G2 | endoplasmic reticulum | - | - | -
PAS_chr3_0386_ER no real function4 | PAS_chr3_0386_misf_G2 -> PAS_chr3_0386_misf_G3 | endoplasmic reticulum | - | - | -
PAS chr3 0386 GPImisfoldII | PAS_chr3_0386_misf_G3 -> PAS_chr3_0386_misf_G4 | endoplasmic reticulum | - | - | -
PAS chr3 0386 sec Ubc6p Ubc7p Hrd1p Hrd3p Der1p complex | PAS_chr3_0386_misf_G4 -> PAS_chr3_0386_misf_G5 | endoplasmic reticulum | - | - | -
PAS_chr3_0386_ERADM2_sec_Ubc6p_Ubc7p_Doa10p_complex | PAS_chr3_0386_misf_G4 -> PAS_chr3_0386_misf_G5 | endoplasmic reticulum | - | - | -
PAS_chr3_0386_cycle_accumulation | PAS_chr3_0386_misf -> PAS_chr3_0386_misf2 | endoplasmic reticulum | - | - | -
PAS chr3 0386 cycle accumulation sec acc kar2p complex | 100 ATP + 100 H2O + PAS_chr3_0386_misf2 -> 100 ADP + 100 Phosphate + 100 H+ + PAS_chr3_0386_misfolding_acc | endoplasmic reticulum | - | - | -
PAS chr3 0386 ERAD sec Dsk2p Rad23p Uba1p complex | PAS_chr3_0386_misf_G6 -> PAS_chr3_0386_misfolding | cytoplasm | - | - | -
PAS_chr3_0386_degradation_misfolding_c | PAS_chr3_0386_misfolding -> PAS_chr3_0386_subunit | cytoplasm | - | - | -
r_PAS_chr3_0386_subunit_degradation | 509 H2O + 509 ATP + PAS_chr3_0386_subunit -> 509 H+ + 509 Phosphate + 13 L-Glutamine + 13 L-Glutamate + 509 ADP + 8 L-Methionine + 31 L-Serine + 23 L-Alanine + 13 L-Aspartate + 22 Glycine + 8 L-Asparagine + 16 L-Arginine + 9 L-Tryptophan + 34 L-Phenylalanine + 22 L-Lysine + 28 L-Tyrosine + 24 L-Threonine + 3 L-Cysteine + 62 L-Leucine + 7 L-Histidine + 21 L-Valine + 11 L-Proline + 25 L-Isoleucine | cytoplasm | - | - | -
PAS_chr3_0386_COPII_TransM_ERGL1B_sec_Sec12p_Sar1p_Sec23p_Sec24p_Bet1p_Bos1p_complex Pre budding complex forming for soluble proteins | H2O + GTP + PAS_chr3_0386 -> Phosphate + H+ + GDP + PAS_chr3_0386_COP_coated | endoplasmic reticulum | - | - | -
PAS_chr3_0386_COPII_TransM_ERGL1B_sec_Sec12p_Sar1p_Shl23p_Lst1p_Bet1p_Bos1p_complex Pre budding complex forming for soluble proteins | H2O + GTP + PAS_chr3_0386 -> Phosphate + H+ + GDP + PAS_chr3_0386_COP_coated | endoplasmic reticulum | - | - | -
PAS_chr3_0386 Mature | PAS_chr3_0386 -> PAS_chr3_0386_mature | Golgi | - | - | -
PAS_chr3_0402 folding into m | PAS_chr3_0402_peptide -> PAS_chr3_0402_folding | mitochondrion | - | - | -
PAS_chr3_0402 Misfolding | PAS_chr3_0402_folding -> PAS_chr3_0402_misfolding | mitochondrion | - | - | -
PAS_chr3_0402 Misfolding | PAS_chr3_0402_misfolding -> PAS_chr3_0402_subunit | mitochondrion | - | - | -
PAS_chr3_0408 folding into m | PAS_chr3_0408_peptide -> PAS_chr3_0408_folding | mitochondrion | - | - | -
PAS_chr3_0408 Misfolding | PAS_chr3_0408_folding -> PAS_chr3_0408_misfolding | mitochondrion | - | - | -
PAS_chr3_0408 Misfolding | PAS_chr3_0408_misfolding -> PAS_chr3_0408_subunit | mitochondrion | - | - | -
PAS_chr3_0409_degradation_misfolding_c | PAS_chr3_0409_misfolding -> PAS_chr3_0409_subunit | cytoplasm | - | - | -
r_PAS_chr3_0409_subunit_degradation | 1111 H2O + 1111 ATP + PAS_chr3_0409_subunit -> 1111 H+ + 1111 Phosphate + 21 L-Glutamine + 65 L-Glutamate + 1111 ADP + 15 L-Methionine + 74 L-Serine + 51 L-Alanine + 38 L-Aspartate + 61 Glycine + 39 L-Asparagine + 40 L-Arginine + 14 L-Tryptophan + 38 L-Phenylalanine + 51 L-Lysine + 15 L-Tyrosine + 57 L-Threonine + 10 L-Cysteine + 86 L-Leucine + 18 L-Histidine + 57 L-Valine + 39 L-Proline + 67 L-Isoleucine | cytoplasm | - | - | -
PAS chr3 0409 OG M1 GLOG Golgi O linked manosylation I sec KTR complex | 4 GDP-D-mannose + PAS_chr3_0409_OG_M1 -> 4 GDP + PAS_chr3_0409_OG_M1_GOG_G1 | Golgi | - | - | -
PAS_chr3_0409_OG_M1_GOG_G1 Mature | PAS_chr3_0409_OG_M1_GOG_G1 -> PAS_chr3_0409_OG_M1_GOG_G1_mature | Golgi | - | - | -
PAS_chr3_0424 folding into m | PAS_chr3_0424_peptide -> PAS_chr3_0424_folding | mitochondrion | - | - | -
PAS_chr3_0424 Misfolding | PAS_chr3_0424_folding -> PAS_chr3_0424_misfolding | mitochondrion | - | - | -
PAS_chr3_0424 Misfolding | PAS_chr3_0424_misfolding -> PAS_chr3_0424_subunit | mitochondrion | - | - | -
PAS_chr3_0425_degradation_misfolding_c | PAS_chr3_0425_misfolding -> PAS_chr3_0425_subunit | cytoplasm | - | - | -
r_PAS_chr3_0425_subunit_degradation | 430 H2O + 430 ATP + PAS_chr3_0425_subunit -> 430 H+ + 430 Phosphate + 23 L-Glutamine + 14 L-Glutamate + 430 ADP + 4 L-Methionine + 19 L-Serine + 10 L-Alanine + 19 L-Aspartate + 16 Glycine + 7 L-Asparagine + 15 L-Arginine + 6 L-Tryptophan + 28 L-Phenylalanine + 20 L-Lysine + 20 L-Tyrosine + 20 L-Threonine + 2 L-Cysteine + 28 L-Leucine + 16 L-Histidine + 24 L-Valine + 16 L-Proline + 25 L-Isoleucine | cytoplasm | - | - | -
PAS chr3 0425 M8 GLNG Golgi N linked glycosylation I sec Och1p complex | 3 GDP-D-mannose + PAS_chr3_0425_M8 -> 3 GDP + PAS_chr3_0425_M8_GNG_G1 | Golgi | - | - | -
PAS chr3 0425 M8 GLNG Golgi N linked glycosylation II sec MPOLI complex | 5.4 GDP-D-mannose + PAS_chr3_0425_M8_GNG_G1 -> 5.4 GDP + PAS_chr3_0425_M8_GNG_G2 | Golgi | - | - | -
PAS chr3 0425 M8 GLNG Golgi N linked glycosylation III sec MPoLII complex | 18 GDP-D-mannose + PAS_chr3_0425_M8_GNG_G2 -> 18 GDP + PAS_chr3_0425_M8_GNG_G3 | Golgi | - | - | -
PAS chr3 0425 M8 GLNG Golgi N linked glycosylation II sec Mnn2pA complex | 0.6 GDP-D-mannose + PAS_chr3_0425_M8_GNG_G3 -> 0.6 GDP + PAS_chr3_0425_M8_GNG_G4 | Golgi | - | - | -
PAS_chr3_0425_M8_GNG_G4 Mature | PAS_chr3_0425_M8_GNG_G4 -> PAS_chr3_0425_M8_GNG_G4_mature | Golgi | - | - | -
PAS chr3 0425 M8 GLNG Golgi N linked glycosylation II sec Mnn2pB complex | 0.6 GDP-D-mannose + PAS_chr3_0425_M8_GNG_G3 -> 0.6 GDP + PAS_chr3_0425_M8_GNG_G4 | Golgi | - | - | -
PAS chr3 0425 M8 GLNG Golgi N linked glycosylation II sec Mnn2pC complex | 0.6 GDP-D-mannose + PAS_chr3_0425_M8_GNG_G3 -> 0.6 GDP + PAS_chr3_0425_M8_GNG_G4 | Golgi | - | - | -
PAS_chr3_0428_DSB_PDI_BIP_NEFS_complex Formation of folding complex with Kar2ATP and disulfide bond formation | 2.475 ATP + 2.475 H2O + PAS_chr3_0428 -> 2.475 ADP + 2.475 Phosphate + 2.475 H+ + PAS_chr3_0428_Kar2ATPcplx | endoplasmic reticulum | - | - | -
PAS chr3 0428 DSB ERAD sec Dsk2p Rad23p Uba1p complex | PAS_chr3_0428_DSB_misf_G6 -> PAS_chr3_0428_misfolding | cytoplasm | - | - | -
PAS_chr3_0428_degradation_misfolding_c | PAS_chr3_0428_misfolding -> PAS_chr3_0428_subunit | cytoplasm | - | - | -
r_PAS_chr3_0428_subunit_degradation | 128 H2O + 128 ATP + PAS_chr3_0428_subunit -> 128 H+ + 128 Phosphate + 3 L-Glutamine + 6 L-Glutamate + 128 ADP + 6 L-Methionine + 3 L-Serine + 6 L-Alanine + 9 L-Aspartate + 5 Glycine + 10 L-Asparagine + 5 L-Arginine + 2 L-Tryptophan + 3 L-Phenylalanine + 11 L-Lysine + 2 L-Tyrosine + 3 L-Threonine + 4 L-Cysteine + 8 L-Leucine + L-Histidine + 3 L-Valine + 10 L-Proline | cytoplasm | - | - | -
PAS_chr3_0428_DSB Mature | PAS_chr3_0428_DSB -> PAS_chr3_0428_DSB_mature | Golgi | - | - | -
PAS_chr3_0429 folding into m | PAS_chr3_0429_peptide -> PAS_chr3_0429_folding | mitochondrion | - | - | -
PAS_chr3_0429 Misfolding | PAS_chr3_0429_folding -> PAS_chr3_0429_misfolding | mitochondrion | - | - | -
PAS_chr3_0429 Misfolding | PAS_chr3_0429_misfolding -> PAS_chr3_0429_subunit | mitochondrion | - | - | -
PAS_chr3_0434 folding into m | PAS_chr3_0434_peptide -> PAS_chr3_0434_folding | mitochondrion | - | - | -
PAS_chr3_0434 Misfolding | PAS_chr3_0434_folding -> PAS_chr3_0434_misfolding | mitochondrion | - | - | -
PAS_chr3_0434 Misfolding | PAS_chr3_0434_misfolding -> PAS_chr3_0434_subunit | mitochondrion | - | - | -
PAS_chr3_0440_degradation_misfolding_c | PAS_chr3_0440_misfolding -> PAS_chr3_0440_subunit | cytoplasm | - | - | -
r_PAS_chr3_0440_subunit_degradation | 717 H2O + 717 ATP + PAS_chr3_0440_subunit -> 717 H+ + 717 Phosphate + 20 L-Glutamine + 22 L-Glutamate + 717 ADP + 19 L-Methionine + 34 L-Serine + 47 L-Alanine + 31 L-Aspartate + 44 Glycine + 24 L-Asparagine + 22 L-Arginine + 14 L-Tryptophan + 42 L-Phenylalanine + 27 L-Lysine + 15 L-Tyrosine + 25 L-Threonine + 5 L-Cysteine + 51 L-Leucine + 12 L-Histidine + 43 L-Valine + 20 L-Proline + 36 L-Isoleucine | cytoplasm | - | - | -
PAS chr3 0440 M8 GLNG Golgi N linked glycosylation I sec Och1p complex | 2 GDP-D-mannose + PAS_chr3_0440_M8 -> 2 GDP + PAS_chr3_0440_M8_GNG_G1 | Golgi | - | - | -
PAS chr3 0440 M8 GLNG Golgi N linked glycosylation II sec MPOLI complex | 3.6 GDP-D-mannose + PAS_chr3_0440_M8_GNG_G1 -> 3.6 GDP + PAS_chr3_0440_M8_GNG_G2 | Golgi | - | - | -
PAS chr3 0440 M8 GLNG Golgi N linked glycosylation III sec MPoLII complex | 12 GDP-D-mannose + PAS_chr3_0440_M8_GNG_G2 -> 12 GDP + PAS_chr3_0440_M8_GNG_G3 | Golgi | - | - | -
PAS chr3 0440 M8 GLNG Golgi N linked glycosylation II sec Mnn2pA complex | 0.4 GDP-D-mannose + PAS_chr3_0440_M8_GNG_G3 -> 0.4 GDP + PAS_chr3_0440_M8_GNG_G4 | Golgi | - | - | -
PAS_chr3_0440_M8_GNG_G4 Mature | PAS_chr3_0440_M8_GNG_G4 -> PAS_chr3_0440_M8_GNG_G4_mature | Golgi | - | - | -
PAS chr3 0440 M8 GLNG Golgi N linked glycosylation II sec Mnn2pB complex | 0.4 GDP-D-mannose + PAS_chr3_0440_M8_GNG_G3 -> 0.4 GDP + PAS_chr3_0440_M8_GNG_G4 | Golgi | - | - | -
PAS chr3 0440 M8 GLNG Golgi N linked glycosylation II sec Mnn2pC complex | 0.4 GDP-D-mannose + PAS_chr3_0440_M8_GNG_G3 -> 0.4 GDP + PAS_chr3_0440_M8_GNG_G4 | Golgi | - | - | -
PAS_chr3_0454_degradation_misfolding_c | PAS_chr3_0454_misfolding -> PAS_chr3_0454_subunit | cytoplasm | - | - | -
r_PAS_chr3_0454_subunit_degradation | 345 H2O + 345 ATP + PAS_chr3_0454_subunit -> 345 H+ + 345 Phosphate + 8 L-Glutamine + 5 L-Glutamate + 345 ADP + 5 L-Methionine + 32 L-Serine + 16 L-Alanine + 6 L-Aspartate + 10 Glycine + 15 L-Asparagine + 6 L-Arginine + 6 L-Tryptophan + 19 L-Phenylalanine + 9 L-Lysine + 12 L-Tyrosine + 13 L-Threonine + 5 L-Cysteine + 37 L-Leucine + 5 L-Histidine + 27 L-Valine + 8 L-Proline + 23 L-Isoleucine | cytoplasm | - | - | -
PAS chr3 0454 OG M1 M8 GLNG Golgi N linked glycosylation I sec Och1p complex | 2 GDP-D-mannose + PAS_chr3_0454_OG_M1_M8 -> 2 GDP + PAS_chr3_0454_OG_M1_M8_GNG_G1 | Golgi | - | - | -
PAS chr3 0454 OG M1 M8 GLNG Golgi N linked glycosylation II sec MPOLI complex | 3.6 GDP-D-mannose + PAS_chr3_0454_OG_M1_M8_GNG_G1 -> 3.6 GDP + PAS_chr3_0454_OG_M1_M8_GNG_G2 | Golgi | - | - | -
PAS chr3 0454 OG M1 M8 GLNG Golgi N linked glycosylation III sec MPoLII complex | 12 GDP-D-mannose + PAS_chr3_0454_OG_M1_M8_GNG_G2 -> 12 GDP + PAS_chr3_0454_OG_M1_M8_GNG_G3 | Golgi | - | - | -
PAS chr3 0454 OG M1 M8 GLNG Golgi N linked glycosylation II sec Mnn2pA complex | 0.4 GDP-D-mannose + PAS_chr3_0454_OG_M1_M8_GNG_G3 -> 0.4 GDP + PAS_chr3_0454_OG_M1_M8_GNG_G4 | Golgi | - | - | -
PAS chr3 0454 OG M1 M8 GNG G4 GLOG Golgi O linked manosylation I sec KTR complex | 2 GDP-D-mannose + PAS_chr3_0454_OG_M1_M8_GNG_G4 -> 2 GDP + PAS_chr3_0454_OG_M1_M8_GNG_G4_GOG_G1 | Golgi | - | - | -
PAS_chr3_0454_OG_M1_M8_GNG_G4_GOG_G1 Mature | PAS_chr3_0454_OG_M1_M8_GNG_G4_GOG_G1 -> PAS_chr3_0454_OG_M1_M8_GNG_G4_GOG_G1_mature | Golgi | - | - | -
PAS chr3 0454 OG M1 M8 GLNG Golgi N linked glycosylation II sec Mnn2pB complex | 0.4 GDP-D-mannose + PAS_chr3_0454_OG_M1_M8_GNG_G3 -> 0.4 GDP + PAS_chr3_0454_OG_M1_M8_GNG_G4 | Golgi | - | - | -
PAS chr3 0454 OG M1 M8 GLNG Golgi N linked glycosylation II sec Mnn2pC complex | 0.4 GDP-D-mannose + PAS_chr3_0454_OG_M1_M8_GNG_G3 -> 0.4 GDP + PAS_chr3_0454_OG_M1_M8_GNG_G4 | Golgi | - | - | -
PAS_chr3_0460 folding into m | PAS_chr3_0460_peptide -> PAS_chr3_0460_folding | mitochondrion | - | - | -
PAS_chr3_0460 Misfolding | PAS_chr3_0460_folding -> PAS_chr3_0460_misfolding | mitochondrion | - | - | -
PAS_chr3_0460 Misfolding | PAS_chr3_0460_misfolding -> PAS_chr3_0460_subunit | mitochondrion | - | - | -
PAS_chr3_0462 folding into m | PAS_chr3_0462_peptide -> PAS_chr3_0462_folding | mitochondrion | - | - | -
PAS_chr3_0462 Misfolding | PAS_chr3_0462_folding -> PAS_chr3_0462_misfolding | mitochondrion | - | - | -
PAS_chr3_0462 Misfolding | PAS_chr3_0462_misfolding -> PAS_chr3_0462_subunit | mitochondrion | - | - | -
PAS_chr3_0467_degradation_misfolding_c | PAS_chr3_0467_misfolding -> PAS_chr3_0467_subunit | cytoplasm | - | - | -
r_PAS_chr3_0467_subunit_degradation | 656 H2O + 656 ATP + PAS_chr3_0467_subunit -> 656 H+ + 656 Phosphate + 17 L-Glutamine + 25 L-Glutamate + 656 ADP + 23 L-Methionine + 39 L-Serine + 23 L-Alanine + 18 L-Aspartate + 22 Glycine + 20 L-Asparagine + 22 L-Arginine + 14 L-Tryptophan + 42 L-Phenylalanine + 33 L-Lysine + 29 L-Tyrosine + 25 L-Threonine + 3 L-Cysteine + 69 L-Leucine + 10 L-Histidine + 24 L-Valine + 15 L-Proline + 33 L-Isoleucine | cytoplasm | - | - | -
PAS chr3 0467 GPI G6 M8 GLNG Golgi N linked glycosylation I sec Och1p complex | GDP-D-mannose + PAS_chr3_0467_GPI_G6_M8 -> GDP + PAS_chr3_0467_GPI_G6_M8_GNG_G1 | Golgi | - | - | -
PAS chr3 0467 GPI G6 M8 GLNG Golgi N linked glycosylation II sec MPOLI complex | 1.8 GDP-D-mannose + PAS_chr3_0467_GPI_G6_M8_GNG_G1 -> 1.8 GDP + PAS_chr3_0467_GPI_G6_M8_GNG_G2 | Golgi | - | - | -
PAS chr3 0467 GPI G6 M8 GLNG Golgi N linked glycosylation III sec MPoLII complex | 6 GDP-D-mannose + PAS_chr3_0467_GPI_G6_M8_GNG_G2 -> 6 GDP + PAS_chr3_0467_GPI_G6_M8_GNG_G3 | Golgi | - | - | -
PAS chr3 0467 GPI G6 M8 GLNG Golgi N linked glycosylation II sec Mnn2pA complex | 0.2 GDP-D-mannose + PAS_chr3_0467_GPI_G6_M8_GNG_G3 -> 0.2 GDP + PAS_chr3_0467_GPI_G6_M8_GNG_G4 | Golgi | - | - | -
PAS_chr3_0467_GPI_G6_M8_GNG_G4 Mature | PAS_chr3_0467_GPI_G6_M8_GNG_G4 -> PAS_chr3_0467_GPI_G6_M8_GNG_G4_mature | Golgi | - | - | -
PAS chr3 0467 GPI G6 M8 GLNG Golgi N linked glycosylation II sec Mnn2pB complex | 0.2 GDP-D-mannose + PAS_chr3_0467_GPI_G6_M8_GNG_G3 -> 0.2 GDP + PAS_chr3_0467_GPI_G6_M8_GNG_G4 | Golgi | - | - | -
PAS chr3 0467 GPI G6 M8 GLNG Golgi N linked glycosylation II sec Mnn2pC complex | 0.2 GDP-D-mannose + PAS_chr3_0467_GPI_G6_M8_GNG_G3 -> 0.2 GDP + PAS_chr3_0467_GPI_G6_M8_GNG_G4 | Golgi | - | - | -
PAS_chr3_0482 folding into m | PAS_chr3_0482_peptide -> PAS_chr3_0482_folding | mitochondrion | - | - | -
PAS_chr3_0482 Misfolding | PAS_chr3_0482_folding -> PAS_chr3_0482_misfolding | mitochondrion | - | - | -
PAS_chr3_0482 Misfolding | PAS_chr3_0482_misfolding -> PAS_chr3_0482_subunit | mitochondrion | - | - | -
PAS chr3 0489 ERAD misfold sec Kar2p complex | 21 ATP + 21 H2O + PAS_chr3_0489 -> 21 ADP + 21 Phosphate + 21 H+ + PAS_chr3_0489_misf | endoplasmic reticulum | - | - | -
PAS_chr3_0489_ERAD2B | PAS_chr3_0489_misf -> PAS_chr3_0489_misf_G1 | endoplasmic reticulum | - | - | -
PAS_chr3_0489_ER no real function3 | PAS_chr3_0489_misf_G1 -> PAS_chr3_0489_misf_G2 | endoplasmic reticulum | - | - | -
PAS_chr3_0489_ER no real function4 | PAS_chr3_0489_misf_G2 -> PAS_chr3_0489_misf_G3 | endoplasmic reticulum | - | - | -
PAS chr3 0489 GPImisfoldII | PAS_chr3_0489_misf_G3 -> PAS_chr3_0489_misf_G4 | endoplasmic reticulum | - | - | -
PAS_chr3_0489_Survaliancecplx formation of misfoled protein_Yos9p_Hrd3p_Hrd1p_Usa1p_Der1p | PAS_chr3_0489_misf_G4 -> PAS_chr3_0489_misf_G5 | endoplasmic reticulum | - | - | -
PAS_chr3_0489_cycle_accumulation | PAS_chr3_0489_misf -> PAS_chr3_0489_misf2 | endoplasmic reticulum | - | - | -
PAS chr3 0489 cycle accumulation sec acc kar2p complex | 210 ATP + 210 H2O + PAS_chr3_0489_misf2 -> 210 ADP + 210 Phosphate + 210 H+ + PAS_chr3_0489_misfolding_acc | endoplasmic reticulum | - | - | -
PAS chr3 0489 ERAD sec Dsk2p Rad23p Uba1p complex | PAS_chr3_0489_misf_G6 -> PAS_chr3_0489_misfolding | cytoplasm | - | - | -
PAS_chr3_0489_degradation_misfolding_c | PAS_chr3_0489_misfolding -> PAS_chr3_0489_subunit | cytoplasm | - | - | -
r_PAS_chr3_0489_subunit_degradation | 1108 H2O + 1108 ATP + PAS_chr3_0489_subunit -> 1108 H+ + 1108 Phosphate + 17 L-Glutamine + 41 L-Glutamate + 1108 ADP + 14 L-Methionine + 74 L-Serine + 55 L-Alanine + 45 L-Aspartate + 57 Glycine + 30 L-Asparagine + 32 L-Arginine + 15 L-Tryptophan + 50 L-Phenylalanine + 49 L-Lysine + 43 L-Tyrosine + 45 L-Threonine + 7 L-Cysteine + 73 L-Leucine + 21 L-Histidine + 73 L-Valine + 44 L-Proline + 69 L-Isoleucine | cytoplasm | - | - | -
PAS_chr3_0489_COPII_TransM_ERGL1B_sec_Sec12p_Sar1p_Sec23p_Sec24p_Bet1p_Bos1p_complex Pre budding complex forming for soluble proteins | H2O + GTP + PAS_chr3_0489 -> Phosphate + H+ + GDP + PAS_chr3_0489_COP_coated | endoplasmic reticulum | - | - | -
PAS_chr3_0489_COPII_TransM_ERGL1B_sec_Sec12p_Sar1p_Shl23p_Lst1p_Bet1p_Bos1p_complex Pre budding complex forming for soluble proteins | H2O + GTP + PAS_chr3_0489 -> Phosphate + H+ + GDP + PAS_chr3_0489_COP_coated | endoplasmic reticulum | - | - | -
PAS_chr3_0489 Mature | PAS_chr3_0489 -> PAS_chr3_0489_mature | Golgi | - | - | -
PAS_chr3_0495 folding into vm | PAS_chr3_0495_peptide -> PAS_chr3_0495_folding | vacuolar membrane | - | - | -
PAS_chr3_0495 Misfolding | PAS_chr3_0495_folding -> PAS_chr3_0495_misfolding | vacuolar membrane | - | - | -
PAS_chr3_0495 Misfolding | PAS_chr3_0495_misfolding -> PAS_chr3_0495_subunit | vacuolar membrane | - | - | -
PAS_chr3_0507_degradation_misfolding_c | PAS_chr3_0507_misfolding -> PAS_chr3_0507_subunit | cytoplasm | - | - | -
r_PAS_chr3_0507_subunit_degradation | 659 H2O + 659 ATP + PAS_chr3_0507_subunit -> 659 H+ + 659 Phosphate + 15 L-Glutamine + 31 L-Glutamate + 659 ADP + 19 L-Methionine + 27 L-Serine + 40 L-Alanine + 35 L-Aspartate + 19 Glycine + 18 L-Asparagine + 18 L-Arginine + 10 L-Tryptophan + 28 L-Phenylalanine + 43 L-Lysine + 21 L-Tyrosine + 21 L-Threonine + 9 L-Cysteine + 37 L-Leucine + 9 L-Histidine + 36 L-Valine + 30 L-Proline + 42 L-Isoleucine | cytoplasm | - | - | -
PAS chr3 0507 M8 GLNG Golgi N linked glycosylation I sec Och1p complex | GDP-D-mannose + PAS_chr3_0507_M8 -> GDP + PAS_chr3_0507_M8_GNG_G1 | Golgi | - | - | -
PAS chr3 0507 M8 GLNG Golgi N linked glycosylation II sec MPOLI complex | 1.8 GDP-D-mannose + PAS_chr3_0507_M8_GNG_G1 -> 1.8 GDP + PAS_chr3_0507_M8_GNG_G2 | Golgi | - | - | -
PAS chr3 0507 M8 GLNG Golgi N linked glycosylation III sec MPoLII complex | 6 GDP-D-mannose + PAS_chr3_0507_M8_GNG_G2 -> 6 GDP + PAS_chr3_0507_M8_GNG_G3 | Golgi | - | - | -
PAS chr3 0507 M8 GLNG Golgi N linked glycosylation II sec Mnn2pA complex | 0.2 GDP-D-mannose + PAS_chr3_0507_M8_GNG_G3 -> 0.2 GDP + PAS_chr3_0507_M8_GNG_G4 | Golgi | - | - | -
PAS_chr3_0507_M8_GNG_G4 Mature | PAS_chr3_0507_M8_GNG_G4 -> PAS_chr3_0507_M8_GNG_G4_mature | Golgi | - | - | -
PAS chr3 0507 M8 GLNG Golgi N linked glycosylation II sec Mnn2pB complex | 0.2 GDP-D-mannose + PAS_chr3_0507_M8_GNG_G3 -> 0.2 GDP + PAS_chr3_0507_M8_GNG_G4 | Golgi | - | - | -
PAS chr3 0507 M8 GLNG Golgi N linked glycosylation II sec Mnn2pC complex | 0.2 GDP-D-mannose + PAS_chr3_0507_M8_GNG_G3 -> 0.2 GDP + PAS_chr3_0507_M8_GNG_G4 | Golgi | - | - | -
PAS_chr3_0507_M8_GNG_G4_mature_GLER3_final demand | PAS_chr3_0507_mature -> PAS_chr3_0507_folding | endoplasmic reticulum | - | - | -
PAS_chr3_0511_degradation_misfolding_c | PAS_chr3_0511_misfolding -> PAS_chr3_0511_subunit | cytoplasm | - | - | -
r_PAS_chr3_0511_subunit_degradation | 676 H2O + 676 ATP + PAS_chr3_0511_subunit -> 676 H+ + 676 Phosphate + 11 L-Glutamine + 15 L-Glutamate + 676 ADP + 12 L-Methionine + 53 L-Serine + 47 L-Alanine + 18 L-Aspartate + 36 Glycine + 18 L-Asparagine + 10 L-Arginine + 12 L-Tryptophan + 47 L-Phenylalanine + 18 L-Lysine + 22 L-Tyrosine + 29 L-Threonine + 15 L-Cysteine + 50 L-Leucine + 9 L-Histidine + 37 L-Valine + 18 L-Proline + 44 L-Isoleucine | cytoplasm | - | - | -
PAS chr3 0511 M8 GLNG Golgi N linked glycosylation I sec Och1p complex | GDP-D-mannose + PAS_chr3_0511_M8 -> GDP + PAS_chr3_0511_M8_GNG_G1 | Golgi | - | - | -
PAS chr3 0511 M8 GLNG Golgi N linked glycosylation II sec MPOLI complex | 1.8 GDP-D-mannose + PAS_chr3_0511_M8_GNG_G1 -> 1.8 GDP + PAS_chr3_0511_M8_GNG_G2 | Golgi | - | - | -
PAS chr3 0511 M8 GLNG Golgi N linked glycosylation III sec MPoLII complex | 6 GDP-D-mannose + PAS_chr3_0511_M8_GNG_G2 -> 6 GDP + PAS_chr3_0511_M8_GNG_G3 | Golgi | - | - | -
PAS chr3 0511 M8 GLNG Golgi N linked glycosylation II sec Mnn2pA complex | 0.2 GDP-D-mannose + PAS_chr3_0511_M8_GNG_G3 -> 0.2 GDP + PAS_chr3_0511_M8_GNG_G4 | Golgi | - | - | -
PAS_chr3_0511_M8_GNG_G4 Mature | PAS_chr3_0511_M8_GNG_G4 -> PAS_chr3_0511_M8_GNG_G4_mature | Golgi | - | - | -
PAS chr3 0511 M8 GLNG Golgi N linked glycosylation II sec Mnn2pB complex | 0.2 GDP-D-mannose + PAS_chr3_0511_M8_GNG_G3 -> 0.2 GDP + PAS_chr3_0511_M8_GNG_G4 | Golgi | - | - | -
PAS chr3 0511 M8 GLNG Golgi N linked glycosylation II sec Mnn2pC complex | 0.2 GDP-D-mannose + PAS_chr3_0511_M8_GNG_G3 -> 0.2 GDP + PAS_chr3_0511_M8_GNG_G4 | Golgi | - | - | -
PAS_chr3_0519 folding into vm | PAS_chr3_0519_peptide -> PAS_chr3_0519_folding | vacuolar membrane | - | - | -
PAS_chr3_0519 Misfolding | PAS_chr3_0519_folding -> PAS_chr3_0519_misfolding | vacuolar membrane | - | - | -
PAS_chr3_0519 Misfolding | PAS_chr3_0519_misfolding -> PAS_chr3_0519_subunit | vacuolar membrane | - | - | -
PAS_chr3_0535_degradation_misfolding_c | PAS_chr3_0535_misfolding -> PAS_chr3_0535_subunit | cytoplasm | - | - | -
r_PAS_chr3_0535_subunit_degradation | 497 H2O + 497 ATP + PAS_chr3_0535_subunit -> 497 H+ + 497 Phosphate + 11 L-Glutamine + 25 L-Glutamate + 497 ADP + 13 L-Methionine + 16 L-Serine + 15 L-Alanine + 22 L-Aspartate + 22 Glycine + 12 L-Asparagine + 10 L-Arginine + 8 L-Tryptophan + 26 L-Phenylalanine + 20 L-Lysine + 27 L-Tyrosine + 18 L-Threonine + 3 L-Cysteine + 53 L-Leucine + 22 L-Histidine + 28 L-Valine + 20 L-Proline + 13 L-Isoleucine | cytoplasm | - | - | -